1496.2021.PATRIC.KEGGprot.bhi (csbl/cdifficile_diet_interactions): Exchange and demand reactions
Organism: an organism or community that the file does not name
47 reactions.

Boundary reactions, extracellular, both ways: PAN; Mg; L-Methionine; HYXN; Na+; L-Histidine; Cl-; Nitrite; Ca2+; L-Arginine; L-Leucine; Nicotinamide; Folate; Riboflavin; BIOT; Trithionate; L-Lysine; L-Phenylalanine; L-Proline; Fe2+; Co2+; K+; L-Tryptophan; L-Glutamate; L-Valine; Phosphate; Cytosine; Pyridoxol; L-Isoleucine; Sucrose; Mn2+; Nitrate; L-Tyrosine; H+; Menaquinol 8; H2O; D-glucose-6-phosphate; L-Alanine; L-Asparagine; L-Aspartate; L-Cysteine; L-Glutamine; Glycine; L-Serine; L-Threonine; D-Glucose.

Boundary reactions, cytosol, leaves the system: Biomass.